Cardiolipin Biosynthesis CL(i-15:0/a-21:0/25:0/25:0) (SMP0371048)

Organism: Homo sapiens
Category: Metabolite Pathway / Metabolic

Description:
Cardiolipin (CL) is an important component of the inner mitochondrial membrane where it constitutes about 20% of the total lipid composition. It is essential for the optimal function of numerous enzymes that are involved in mitochondrial energy metabolism (Wikipedia). Cardiolipin biosynthesis occurs mainly in the mitochondria, but there also exists an alternative synthesis route for CDP-diacylglycerol that takes place in the endoplasmic reticulum. This second route may supplement this pathway. All membrane-localized enzymes are coloured dark green in the image. First, dihydroxyacetone phosphate (or glycerone phosphate) from glycolysis is used by the cytosolic enzyme glycerol-3-phosphate dehydrogenase [NAD(+)] to synthesize sn-glycerol 3-phosphate. Second, the mitochondrial outer membrane enzyme glycerol-3-phosphate acyltransferase esterifies an acyl-group to the sn-1 position of sn-glycerol 3-phosphate to form 1-acyl-sn-glycerol 3-phosphate (lysophosphatidic acid or LPA). Third, the enzyme 1-acyl-sn-glycerol-3-phosphate acyltransferase converts LPA into phosphatidic acid (PA or 1,2-diacyl-sn-glycerol 3-phosphate) by esterifying an acyl-group to the sn-2 position of the glycerol backbone. PA is then transferred to the inner mitochondrial membrane to continue cardiolipin synthesis. Fourth, magnesium-dependent phosphatidate cytidylyltransferase catalyzes the conversion of PA into CDP-diacylglycerol. Fifth, CDP-diacylglycerol--glycerol-3-phosphate 3-phosphatidyltransferase synthesizes phosphatidylglycerophosphate (PGP). Sixth, phosphatidylglycerophosphatase and protein-tyrosine phosphatase dephosphorylates PGP to form phosphatidylglycerol (PG). Last, cardiolipin synthase catalyzes the synthesis of cardiolipin by transferring a phosphatidyl group from a second CDP-diacylglycerol to PG. It requires a divalent metal cation cofactor.

Reactions among these elements:
1. Dihydroxyacetone phosphate + NADH => Glycerol 3-phosphate + NAD; catalyst: Glycerol-3-phosphate dehydrogenase [NAD(+)], cytoplasmic (GPD1)
2. Isopentadecanoyl-CoA + Glycerol 3-phosphate => Coenzyme A + LysoPA(i-15:0/0:0); catalyst: Glycerol-3-phosphate acyltransferase

Proteins:
Glycerol-3-phosphate dehydrogenase [NAD(+)], cytoplasmic (GPD1, P21695); 1-Acyl-sn-glycerol-3-phosphate acyltransferase epsilon (AGPAT5, Q9NUQ2); Phosphatidate cytidylyltransferase 2 (CDS2, O95674); CDP-diacylglycerol--glycerol-3-phosphate 3-phosphatidyltransferase, mitochondrial (PGS1, Q32NB8); Phosphatidylglycerophosphatase and protein-tyrosine phosphatase 1 (PTPMT1, Q8WUK0); Cardiolipin synthase (CRLS1, Q9UJA2); Glycerol-3-phosphate acyltransferase

Genes in the diagram:
GPAM

Metabolites:
Anteisoheneicosanoyl-CoA; CDP-DG(25:0/25:0); CDP-DG(i-15:0/a-21:0); Coenzyme A; Cytidine monophosphate; Cytidine triphosphate; Dihydroxyacetone phosphate; Glycerol 3-phosphate; Hydrogen Ion; Isopentadecanoyl-CoA; LysoPA(i-15:0/0:0); NAD; NADH; PG(16:0/16:0); Phosphate; Pyrophosphate; Water

References:
PMID 16678169, PMID 21173190, PMID 22409430, PMID 18238778, PMID 16460752, PMID 24549054, PMID 7772607, PMID 14702039, PMID 17974005